# De Novo Triacylglycerol Biosynthesis TG(24:0/20:1(11Z)/18:4(6Z,9Z,12Z,15Z)) (SMP0020319, PW021194)

Organism: Homo sapiens
Category: Metabolic

## Summary
A triglyceride (TG, triacylglycerol, TAG, or triacylglyceride) is an ester derived from glycerol and three fatty acids. Triglycerides are the main constituents of body fat in humans and other animals, as well as vegetable fat. They are also present in the blood to enable the bidirectional transference of adipose fat and blood glucose from the liver, and are a major component of human skin oils. (Wikipedia) De novo biosynthesis of triglycerides is also known as the phosphatidic acid pathway, and it is mainly associated with the liver and adipose tissue. All membrane-localized enzymes are coloured dark green in the image. First, dihydroxyacetone phosphate (or glycerone phosphate) from glycolysis is used by the cytosolic enzyme glycerol-3-phosphate dehydrogenase [NAD(+)] to synthesize sn-glycerol 3-phosphate. Second, the mitochondrial outer membrane enzyme glycerol-3-phosphate acyltransferase esterifies an acyl-group to the sn-1 position of sn-glycerol 3-phosphate to form 1-acyl-sn-glycerol 3-phosphate (lysophosphatidic acid or LPA). The next three steps are localized to the endoplasmic reticulum membrane. The enzyme 1-acyl-sn-glycerol-3-phosphate acyltransferase converts LPA into phosphatidic acid (1,2-diacyl-sn-glycerol 3-phosphate) by esterifying an acyl-group to the sn-2 position of the glycerol backbone. Next, magnesium-dependent phosphatidate phosphatase catalyzes the conversion of phosphatidic acid into diacylglycerol. Last, the enzyme diacylglycerol O-acyltransferase synthesizes triacylglycerol from diacylglycerol and a fatty acyl-CoA.

## Proteins
Glycerol-3-phosphate acyltransferase 1, mitochondrial (GPAM, Q9HCL2); Glycerol-3-phosphate dehydrogenase [NAD(+)], cytoplasmic (GPD1, P21695); 1-acyl-sn-glycerol-3-phosphate acyltransferase alpha (AGPAT1, Q99943); Diacylglycerol O-acyltransferase 1 (DGAT1, O75907); Phosphatidate phosphatase LPIN1 (LPIN1, Q14693)

## Metabolites
Coenzyme A; DG(24:0/20:1(11Z)/0:0); Dihydroxyacetone phosphate; Glycerol 3-phosphate; Gondoyl-CoA; Hydrogen Ion; LPA(24:0/0:0); NAD; NADH; PA(24:0/20:1(11Z)); Phosphate; Stearidonoyl-CoA; TG(24:0/20:1(11Z)/18:4(6Z,9Z,12Z,15Z)); Tetracosanoyl-CoA; Water

## Reactions
1. NADH + Dihydroxyacetone phosphate + Hydrogen Ion => NAD + Glycerol 3-phosphate; enzyme: Glycerol-3-phosphate dehydrogenase [NAD(+)], cytoplasmic (GPD1)
2. Tetracosanoyl-CoA + Glycerol 3-phosphate => Coenzyme A + LPA(24:0/0:0); enzyme: Glycerol-3-phosphate acyltransferase 1, mitochondrial (GPAM)
3. Gondoyl-CoA + LPA(24:0/0:0) => Coenzyme A + PA(24:0/20:1(11Z)); enzyme: 1-acyl-sn-glycerol-3-phosphate acyltransferase alpha (AGPAT1)
4. Water + PA(24:0/20:1(11Z)) => Phosphate + DG(24:0/20:1(11Z)/0:0); enzyme: Phosphatidate phosphatase LPIN1 (LPIN1)
5. Stearidonoyl-CoA + DG(24:0/20:1(11Z)/0:0) => Coenzyme A + TG(24:0/20:1(11Z)/18:4(6Z,9Z,12Z,15Z)); enzyme: Diacylglycerol O-acyltransferase 1 (DGAT1)

## Linked pathways
Glycolysis via Dihydroxyacetone phosphate

## References
PMID 18238778, PMID 21873652, PMID 16214399, PMID 8944226, PMID 24549054, PMID 7772607, PMID 14702039, PMID 17974005